One subsystem of Streptococcus_danieliae_DSM22233.comb (thh32/MiMiC2), a genome-scale metabolic model of Streptococcus danieliae: 18 reactions and 1 gene.
The model file names no subsystems; reactions are grouped by the subsystem or pathway that their identifiers have in BiGG, VMH, KEGG or MetaCyc, so a group may be only a fragment of its pathway.

1. acetyl-CoA C-acyltransferase, putative / 3-ketoacyl-CoA thiolase, putative, EC 2.3.1.16
   CoA + 3alpha,7alpha-Dihydroxy-5beta-24-oxocholestanoyl-CoA -> Propionyl-CoA + Chenodeoxyglycocholoyl-CoA  (cytosol)
   Genes: NODE_26_length_3378_cov_1.158134_1367_396

2. acetyl-CoA:propanoyl-CoA 2-C-acetyltransferase, EC 2.3.1.16
   Acetyl-CoA + Propionyl-CoA <-> CoA + 2-Methylacetoacetyl-CoA  (cytosol)
   Genes: NODE_26_length_3378_cov_1.158134_1367_396

3. rxn03796, EC 2.3.1.16
   CoA + Benzoyl acetyl-CoA <-> H+ + Acetyl-CoA + Benzoyl-CoA  (cytosol)
   Genes: NODE_26_length_3378_cov_1.158134_1367_396

4. butanoyl-CoA:acetyl-CoA C-butanoyltransferase, EC 2.3.1.16, 2.3.1.9
   Acetyl-CoA + Butyryl-CoA <-> CoA + 3-Oxohexanoyl-CoA  (cytosol)
   Genes: NODE_26_length_3378_cov_1.158134_1367_396

5. Octanoyl-CoA:acetyl-CoA C-acyltransferase, EC 2.3.1.16
   Acetyl-CoA + Octanoyl-CoA <-> CoA + 3-Oxodecanoyl-CoA  (cytosol)
   Genes: NODE_26_length_3378_cov_1.158134_1367_396

6. myristoyl-CoA:acetylCoA C-myristoyltransferase, EC 2.3.1.16
   Acetyl-CoA + Myristoyl-CoA <-> CoA + 3-Oxopalmitoyl-CoA  (cytosol)
   Genes: NODE_26_length_3378_cov_1.158134_1367_396

7. Decanoyl-CoA:acetyl-CoA C-acyltransferase, EC 2.3.1.16
   Acetyl-CoA + Decanoyl-CoA <-> CoA + 3-Oxododecanoyl-CoA  (cytosol)
   Genes: NODE_26_length_3378_cov_1.158134_1367_396

8. Hexanoyl-CoA:acetyl-CoA C-acyltransferase, EC 2.3.1.16
   Acetyl-CoA + Hexanoyl-CoA <-> CoA + 3-Oxooctanoyl-CoA  (cytosol)
   Genes: NODE_26_length_3378_cov_1.158134_1367_396

9. Acyl-CoA:acetyl-CoA C-acyltransferase, EC 2.3.1.16
   Acetyl-CoA + Acyl-CoA <-> CoA + 3-Oxoacyl-CoA  (cytosol)
   Genes: NODE_26_length_3378_cov_1.158134_1367_396

10. Lauroyl-CoA:acetyl-CoA C-acyltransferase, EC 2.3.1.16
   Acetyl-CoA + Lauroyl-CoA <-> CoA + 3-Oxotetradecanoyl-CoA  (cytosol)
   Genes: NODE_26_length_3378_cov_1.158134_1367_396

11. rxn07681, EC 2.3.1.16
   Acetyl-CoA + OPC6-CoA <-> CoA + 3-Oxo-OPC8-CoA  (cytosol)
   Genes: NODE_26_length_3378_cov_1.158134_1367_396

12. rxn07685, EC 2.3.1.16
   Acetyl-CoA + OPC4-CoA <-> CoA + 3-Oxo-OPC6-CoA  (cytosol)
   Genes: NODE_26_length_3378_cov_1.158134_1367_396

13. rxn07689, EC 2.3.1.16
   Acetyl-CoA + (+)-7-Isojasmonic acid CoA <-> CoA + 3-Oxo-OPC4-CoA  (cytosol)
   Genes: NODE_26_length_3378_cov_1.158134_1367_396

14. rxn07727, EC 2.3.1.16
   Acetyl-CoA + (4Z,7Z,10Z,13Z,16Z,19Z)-Docosahexaenoyl-CoA <-> CoA + (6Z,9Z,12Z,15Z,18Z,21Z)-3-Oxotetracosahexa-6,9,12,15,18,21-enoyl-CoA  (cytosol)
   Genes: NODE_26_length_3378_cov_1.158134_1367_396

15. rxn07743, EC 2.3.1.16
   Acetyl-CoA + (4Z,7Z,10Z,13Z,16Z)-Docosapentaenoyl-CoA <-> CoA + (6Z,9Z,12Z,15Z,18Z)-3-Oxotetracosapenta-6,9,12,15,18-enoyl-CoA  (cytosol)
   Genes: NODE_26_length_3378_cov_1.158134_1367_396

16. 7-methyl-3-oxo-6-octenoyl-CoA:acetyl-CoA C-acyltransferase, EC 2.3.1.16
   CoA + 7-Methyl-3-oxo-6-octenoyl-CoA <-> Acetyl-CoA + 5-Methylhex-4-enoyl-CoA  (cytosol)
   Genes: NODE_26_length_3378_cov_1.158134_1367_396

17. 3-methylcrotonyl-CoA:acetyl-CoA C-acyltransferase, EC 2.3.1.16
   CoA + 5-Methyl-3-oxo-4-hexenoyl-CoA <-> H+ + Acetyl-CoA + Dimethylacryloyl-CoA  (cytosol)
   Genes: NODE_26_length_3378_cov_1.158134_1367_396

18. 3-ketoacyl-CoA thiolase, EC 2.3.1.16
   CoA + 3-Oxostearoyl-CoA -> H+ + Acetyl-CoA + Palmitoyl-CoA  (cytosol)
   Genes: NODE_26_length_3378_cov_1.158134_1367_396

Subsystem: sitosterol degradation to androstenedione